JB_bin_2_pep (JianfengLiu1/Biohydrogen_GEMs_iMeta): Transport of unknown mechanism
Organism: an organism or community that the file does not name
2 reactions.
The model file names no subsystems; reactions are grouped by the subsystem or pathway that their identifiers have in BiGG, VMH, KEGG or MetaCyc, so a group may be only a fragment of its pathway.

Boundary reactions, cytosol, both ways: Biotin.

Boundary reactions, extracellular space, both ways: Succinate.